bja00680 in an organism or community that the file does not name
Subsystem of OGnewestmodelSEPT21 (diCenzo-Lab/011_2023_Soybean_FBA), a genome-scale metabolic model of an organism or community that the file does not name. It holds 5 reactions and 5 genes.
The model file names no subsystems; reactions are grouped by the subsystem or pathway that their identifiers have in BiGG, VMH, KEGG or MetaCyc, so a group may be only a fragment of its pathway.

1. Bacteroid_ACKr (Bacteroid_MNXR95269)
   Bacteroid_ac + Bacteroid_atp → Bacteroid_actp + Bacteroid_adp  (cytosol)
   Genes: Bacteroid_blr3458

2. Bacteroid_PTAr (Bacteroid_MNXR103319)
   Bacteroid_accoa + Bacteroid_pi ⇌ Bacteroid_actp + Bacteroid_coa  (cytosol)
   Genes: Bacteroid_blr3457

3. Bacteroid_FDXNH
   2 Bacteroid_MNXM169 + 2 Bacteroid_MNXM1 → 2 Bacteroid_MNXM178 + 2 Bacteroid_MNXM195  (extracellular space)
   Genes: Bacteroid_bll6944

4. Bacteroid_MTHFR3 (Bacteroid_MNXR145718)
   Bacteroid_5mthf + Bacteroid_nadp ⇌ 2 Bacteroid_h + Bacteroid_mlthf + Bacteroid_nadph  (cytosol)
   Genes: Bacteroid_bll1419

5. Bacteroid_SGLYAT
   Bacteroid_glx + Bacteroid_ser__L ⇌ Bacteroid_gly + Bacteroid_hpyr  (cytosol)
   Genes: Bacteroid_bll6037

Genes: Bacteroid_blr3458, Bacteroid_bll6944, Bacteroid_bll1419, Bacteroid_blr3457, Bacteroid_bll6037